One subsystem of Lactobacillus curvatus strain MRS6 (Tjmoutinho/Lactobacillus), a genome-scale metabolic model of Latilactobacillus curvatus: 4 reactions and 3 genes.
The model file names no subsystems; reactions are grouped by the subsystem or pathway that their identifiers have in BiGG, VMH, KEGG or MetaCyc, so a group may be only a fragment of its pathway.

1. L-cysteinylglycine dipeptidase, EC 3.4.11.1, 3.4.11.2, 3.4.11.23
   H2O + Cys-Gly ⇌ Glycine + L-Cysteine  (cytosol)
   Genes: 28038__SBML_DOT1SBML_DOT__peg_._508

2. gamma-L-Glutamyl-L-cysteine:glycine ligase (ADP-forming), EC 6.3.2.3
   ATP + Glycine + gamma-Glutamylcysteine → ADP + Phosphate + GSH + H+  (cytosol)
   Genes: 28038__SBML_DOT1SBML_DOT__peg_._1025

3. Thiosulfate:thiol sulfurtransferase, EC 2.8.1.3
   2 GSH + H2S2O3 ⇌ H+ + Sulfite + Oxidized glutathione + H2S  (cytosol)
   Genes: 28038__SBML_DOT1SBML_DOT__peg_._1299

4. L-Glutamate:L-cysteine gamma-ligase (ADP-forming), EC 6.3.2.2
   ATP + L-Glutamate + L-Cysteine → ADP + Phosphate + H+ + gamma-Glutamylcysteine  (cytosol)
   Genes: 28038__SBML_DOT1SBML_DOT__peg_._1025

Subsystem: Glutathione metabolism